A KEGG organism pathway
Organism: Equus asinus (ass) (Eukaryotes > Animals > Mammals > Perissodactyla)
Projected from a reference pathway through KEGG orthologs, so not all of it need apply to this organism.

Reaction sequence 1
1. UDP-N-acetyl-alpha-D-glucosamine => N-Acetyl-D-mannosamine. UDP-N-acetyl-alpha-D-glucosamine + H2O <=> N-Acetyl-D-mannosamine + UDP (R00414, EC 3.2.1.183). Catalysed by bifunctional UDP-N-acetylglucosamine 2-epimerase / N-acetylmannosamine kinase: GNE (106826848).
2. N-Acetyl-D-mannosamine => N-Acetyl-D-mannosamine 6-phosphate. ATP + N-Acetyl-D-mannosamine <=> ADP + N-Acetyl-D-mannosamine 6-phosphate (R02705, EC 2.7.1.60). Catalysed by bifunctional UDP-N-acetylglucosamine 2-epimerase / N-acetylmannosamine kinase: GNE.
3. N-Acetyl-D-mannosamine 6-phosphate => N-Acetylneuraminate 9-phosphate. N-Acetylneuraminate 9-phosphate + Orthophosphate <=> N-Acetyl-D-mannosamine 6-phosphate + Phosphoenolpyruvate + H2O (R04435, EC 2.5.1.56, 2.5.1.57). Catalysed by sialic acid synthase: NANS (106842931).
4. N-Acetylneuraminate 9-phosphate => N-Acetylneuraminate. N-Acetylneuraminate 9-phosphate + H2O <=> N-Acetylneuraminate + Orthophosphate (R01805, EC 3.1.3.29). Catalysed by N-acylneuraminate-9-phosphatase: NANP (106826694).
5. N-Acetylneuraminate <=> CMP-N-acetylneuraminate. CTP + N-Acetylneuraminate <=> Diphosphate + CMP-N-acetylneuraminate (R01117, EC 2.7.7.43). Catalysed by N-acylneuraminate/3-deoxy-D-glycero-D-galacto-nononate cytidylyltransferase: CMAS (106825570).
6. CMP-N-acetylneuraminate <=> CMP-N-glycoloylneuraminate. CMP-N-acetylneuraminate + 2 Ferrocytochrome b5 + Oxygen + 2 H+ <=> CMP-N-glycoloylneuraminate + 2 Ferricytochrome b5 + H2O (R01115, EC 1.14.18.2). Catalysed by CMP-N-acetylneuraminate monooxygenase: 106837858.

Reaction sequence 2
1. D-Fructose 6-phosphate => D-Glucosamine 6-phosphate. L-Glutamine + D-Fructose 6-phosphate <=> L-Glutamate + D-Glucosamine 6-phosphate (R00768, EC 2.6.1.16). Catalysed by glutamine---fructose-6-phosphate transaminase (isomerizing): GFPT1 (106828330), GFPT2 (106843727).
2. D-Glucosamine 6-phosphate => N-Acetyl-D-glucosamine 6-phosphate. Acetyl-CoA + D-Glucosamine 6-phosphate <=> CoA + N-Acetyl-D-glucosamine 6-phosphate (R02058, EC 2.3.1.4). Catalysed by glucosamine-phosphate N-acetyltransferase: GNPNAT1 (106826769).
3. N-Acetyl-D-glucosamine 6-phosphate <=> N-Acetyl-alpha-D-glucosamine 1-phosphate (R08193, EC 5.4.2.3). Catalysed by phosphoacetylglucosamine mutase: PGM3 (106838832).
4. N-Acetyl-alpha-D-glucosamine 1-phosphate => UDP-N-acetyl-alpha-D-glucosamine. UTP + N-Acetyl-alpha-D-glucosamine 1-phosphate <=> Diphosphate + UDP-N-acetyl-alpha-D-glucosamine (R00416, EC 2.7.7.23). Catalysed by UDP-N-acetylglucosamine/UDP-N-acetylgalactosamine diphosphorylase: UAP1L1 (106845497).

Reaction sequence 3
1. alpha-D-Glucose => alpha-D-Glucose 6-phosphate. ATP + alpha-D-Glucose <=> ADP + alpha-D-Glucose 6-phosphate (R01786, EC 2.7.1.1, 2.7.1.2). Catalysed by hexokinase: HK3 (106821924), HK2 (106835132), HKDC1 (106845014), HK1 (106845016); glucokinase: GCK (106822865).
2. alpha-D-Glucose 6-phosphate => D-Glucose 1-phosphate. D-Glucose 1-phosphate <=> alpha-D-Glucose 6-phosphate (R00959, EC 5.4.2.2). Catalysed by phosphoglucomutase: PGM1 (106840151); phosphoglucomutase / phosphopentomutase: PGM2 (106842676).
3. D-Glucose 1-phosphate => UDP-glucose. UTP + D-Glucose 1-phosphate <=> Diphosphate + UDP-glucose (R00289, EC 2.7.7.9). Catalysed by UTP--glucose-1-phosphate uridylyltransferase: UGP2 (106828369).

Reaction sequence 4
1. D-Mannose => D-Mannose 6-phosphate. ATP + D-Mannose <=> ADP + D-Mannose 6-phosphate (R01326, EC 2.7.1.1). Catalysed by hexokinase: HK3, HK2, HKDC1, HK1.
2. D-Mannose 6-phosphate <=> D-Mannose 1-phosphate (R01818, EC 5.4.2.8). Catalysed by phosphomannomutase: PMM2 (106836768), PMM1 (106845932).
3. D-Mannose 1-phosphate => GDP-mannose. GTP + D-Mannose 1-phosphate <=> Diphosphate + GDP-mannose (R00885, EC 2.7.7.13). Catalysed by mannose-1-phosphate guanylyltransferase: GMPPB (106830698), GMPPA (106840548).

Reaction sequence 5
1. GDP-mannose => GDP-4-dehydro-6-deoxy-D-mannose. GDP-mannose <=> GDP-4-dehydro-6-deoxy-D-mannose + H2O (R00888, EC 4.2.1.47). Catalysed by GDPmannose 4,6-dehydratase: GMDS (106825325).
2. GDP-4-dehydro-6-deoxy-D-mannose => GDP-L-fucose. GDP-L-fucose + NADP+ <=> GDP-4-dehydro-6-deoxy-D-mannose + NADPH + H+ (R05692, EC 1.1.1.271). Catalysed by GDP-L-fucose synthase: GFUS (106841913).

Reaction sequence 6
1. L-Fucose => L-Fucose 1-phosphate. ATP + L-Fucose <=> ADP + L-Fucose 1-phosphate (R03161, EC 2.7.1.52). Catalysed by fucokinase: FCSK (106823440).
2. L-Fucose 1-phosphate => GDP-L-fucose. GTP + L-Fucose 1-phosphate <=> Diphosphate + GDP-L-fucose (R01951, EC 2.7.7.30). Catalysed by fucose-1-phosphate guanylyltransferase: FPGT (106824902).

Reaction sequence 7 (genes listed for only part of it)
1. UDP-glucose => UDP-glucuronate. UDP-glucose + H2O + 2 NAD+ <=> UDP-glucuronate + 2 NADH + 2 H+ (R00286, EC 1.1.1.22). Catalysed by UDPglucose 6-dehydrogenase: UGDH (106841291).
2. UDP-glucuronate => UDP-D-xylose. UDP-glucuronate <=> UDP-D-xylose + CO2 (R01384, EC 4.1.1.35). Catalysed by UDP-glucuronate decarboxylase: UXS1 (106832697).
3. UDP-D-xylose <=> UDP-L-arabinose. Reaction R01473. No gene is listed for this step.

Further reactions
* dTDP-glucose => dTDP-4-oxo-6-deoxy-D-glucose. dTDP-glucose <=> dTDP-4-oxo-6-deoxy-D-glucose + H2O (R06513, EC 4.2.1.46). Catalysed by dTDP-glucose 4,6-dehydratase: TGDS (106846222).
* D-Fructose 6-phosphate <=> D-Mannose 6-phosphate. D-Mannose 6-phosphate <=> D-Fructose 6-phosphate (R00772, EC 5.3.1.8). Catalysed by mannose-6-phosphate isomerase: MPI (106831272).
* N-Acetyl-alpha-D-galactosamine 1-phosphate => UDP-N-acetyl-D-galactosamine. UTP + N-Acetyl-alpha-D-galactosamine 1-phosphate <=> Diphosphate + UDP-N-acetyl-D-galactosamine (R10183, EC 2.7.7.83). Catalysed by UDP-N-acetylglucosamine/UDP-N-acetylgalactosamine diphosphorylase: UAP1L1.
* D-Mannose 6-phosphate => 3-Deoxy-D-glycero-D-galacto-non-2-ulopyranosonate 9-phosphate. Phosphoenolpyruvate + D-Mannose 6-phosphate + H2O <=> 3-Deoxy-D-glycero-D-galacto-non-2-ulopyranosonate 9-phosphate + Orthophosphate (R11439, EC 2.5.1.132). Catalysed by sialic acid synthase: NANS.
* 3-Deoxy-D-glycero-D-galacto-non-2-ulopyranosonate => CMP-3-deoxy-D-glycero-D-galacto-non-2-ulopyranosonate. CTP + 3-Deoxy-D-glycero-D-galacto-non-2-ulopyranosonate <=> Diphosphate + CMP-3-deoxy-D-glycero-D-galacto-non-2-ulopyranosonate (R11441, EC 2.7.7.92). Catalysed by N-acylneuraminate/3-deoxy-D-glycero-D-galacto-nononate cytidylyltransferase: CMAS.
* myo-Inositol => D-Glucuronate. myo-Inositol + Oxygen <=> D-Glucuronate + H2O (R01184, EC 1.13.99.1). Catalysed by inositol oxygenase: MIOX (106846012).
* N-Acetyl-D-glucosamine => N-Acetyl-D-glucosamine 6-phosphate. ATP + N-Acetyl-D-glucosamine <=> ADP + N-Acetyl-D-glucosamine 6-phosphate (R01201, EC 2.7.1.59). Catalysed by N-acetylglucosamine kinase: NAGK (106828306).
* alpha-D-Galactose => alpha-D-Galactose 1-phosphate. ATP + alpha-D-Galactose <=> ADP + alpha-D-Galactose 1-phosphate (R01092, EC 2.7.1.6). Catalysed by galactokinase: GALK1 (106830305).
* UDP-glucose <=> UDP-alpha-D-galactose (R00291, EC 5.1.3.2). Catalysed by UDP-glucose 4-epimerase: GALE (106839975).
* alpha-D-Glucose 6-phosphate <=> D-Fructose 6-phosphate (R13199, EC 5.3.1.9). Catalysed by glucose-6-phosphate isomerase: GPI (106829195).
* D-Fructose => D-Fructose 6-phosphate. ATP + D-Fructose <=> ADP + D-Fructose 6-phosphate (R00760, EC 2.7.1.1). Catalysed by hexokinase: HK3, HK2, HKDC1, HK1.
* D-Glucosamine => D-Glucosamine 6-phosphate. ATP + D-Glucosamine <=> ADP + D-Glucosamine 6-phosphate (R01961, EC 2.7.1.1). Catalysed by hexokinase: HK3, HK2, HKDC1, HK1.
* N-Acetyl-D-galactosamine => N-Acetyl-alpha-D-galactosamine 1-phosphate. N-Acetyl-D-galactosamine + ATP <=> N-Acetyl-alpha-D-galactosamine 1-phosphate + ADP (R08967, EC 2.7.1.157). Catalysed by N-acetylgalactosamine kinase: GALK2 (106838512).

Name of this pathway: Biosynthesis of nucleotide sugars - Equus asinus (ass)
KEGG pathway eai01250
Class: Pathway map

Modules complete in this genome
* UDP-Glc biosynthesis, Glc => UDP-Glc (M00549)
* UDP-GlcNAc biosynthesis, eukaryotes, Fru-6P => UDP-GlcNAc (M00892)
* CMP-Neu5Ac/Neu5Gc biosynthesis, animals, UDP-GlcNAc => CMP-Neu5Ac => CMP-Neu5Gc (M00955)
* GDP-L-Fuc biosynthesis, GDP-Man => GDP-L-Fuc (M01016)
* UDP-GlcNAc biosynthesis, GlcNAc => UDP-GlcNAc (M01003)
* GDP-Man biosynthesis, Man => GDP-Man (M01015)
* GDP-L-Fuc biosynthesis, L-Fuc => GDP-L-Fuc (M01001)
* GDP-Man biosynthesis, Fru-6P => GDP-Man (M01000)
